One subsystem of AGORA2 Bacillus cereus AH820, a genome-scale metabolic model of Bacillus cereus AH820, version 2.01: 23 reactions and 18 genes.

reaction | equation | compartment | EC | gene rule | PMID
Alpha-Amylase, Extracellular (Strch1 -> Strch2) | 8 H2O + starch, structure 1 (1,6-{7[1,4-Glc], 4[1,4-Glc]}) -> 8 D-glucose + starch, structure 2 (1,6-{2[1,4-Glc], [1,4-Glc]}) | extracellular space | - | - | -
Oligo-1, 6-Glucosidase (Strch2 ->Strch3), Extracellular | H2O + starch, structure 2 (1,6-{2[1,4-Glc], [1,4-Glc]}) -> D-glucose + Maltose | extracellular space | - | - | -
Alpha-Amylase, Extracellular (Glygn2 -> Glygn4) | glycogen, structure 2 (glycogenin-1,6-{7[1,4-Glc], 4[1,4-Glc]}) + 8 H2O -> 8 D-glucose + glycogen, structure 4 (glycogenin-1,6-{2[1,4-Glc], [1,4-Glc]}) | extracellular space | - | - | -
Oligo-1, 6-Glucosidase (Glygn4 -> Glygn5), Extracellular | glycogen, structure 4 (glycogenin-1,6-{2[1,4-Glc], [1,4-Glc]}) + H2O -> D-glucose + glycogen, structure 5 (glycogenin-2[1,4-Glc]) | extracellular space | - | - | -
Glucoamylase, Extracellular (Glygn5 -> Malt) | glycogen, structure 5 (glycogenin-2[1,4-Glc]) + H2O -> Tyr-194 of apo-glycogenin protein (primer for glycogen synthesis) + Maltose | extracellular space | - | - | -
1,4-beta-D-Glucan glucohydrolase | cellobiose + H2O -> 2 D-glucose | cytosol | 3.2.1.21 | BCAH820_RS15230 | -
D Glucose 1 phosphate D glucose 1 phosphate 6 phosphotransferase | 2 D-Glucose 1-phosphate + H+ <-> Alpha-D-Glucose 1,6-bisphosphate + D-glucose | cytosol | - | WP_001227469.1 | -
beta-glucosidase (methyl-alpha-D-glucoside) | H2O + alpha-Methyl-D-glucoside <-> D-glucose + methanol | cytosol | 3.2.1.21 | BCAH820_RS15230 | -
beta-glucosidase | H2O + beta-Methylglucoside <-> D-glucose + methanol | cytosol | 3.2.1.21 | BCAH820_RS15230 | -
Sucrose:sucrose 1F-beta-D-fructosyltransferase | 2 Sucrose <-> 1F-beta-D-Fructosylsucrose + D-glucose | cytosol | - | WP_000658371.1 or BCAH820_RS03315 or BCAH820_RS23925 or WP_000222898.1 | -
Maltodextrin glucosidase (dextrin) | Dextrin + 5 H2O -> 6 D-glucose | cytosol | 3.2.1.20 | WP_000415202.1 or BCAH820_RS20080 | -
glycogen synthase (ADPGlc) | ADP alpha-D-glucoside(2-) -> ADP + Glycogen + H+ | cytosol | 2.4.1.21 | BCAH820_RS24775 | -
glycogen phosphorylase | Glycogen + phosphate -> D-Glucose 1-phosphate | cytosol | - | WP_000494082.1 or BCAH820_RS24770 | -
3 phospho D glyceroyl phosphate alpha D glucose 1 phosphate 6 phosphotransferase | 3-Phospho-D-glyceroyl phosphate + D-Glucose 1-phosphate -> 3-Phospho-D-glycerate + Alpha-D-Glucose 1,6-bisphosphate | cytosol | - | BCAH820_RS23460 | -
Isomaltose 6-alpha-D-glucanohydrolase | H2O + Isomaltose, Brachiose -> 2 D-glucose | cytosol | 3.2.1.10 | WP_000415202.1 or BCAH820_RS20080 | -
Maltodextrin glucosidase (maltoheptaose) | H2O + maltoheptaose -> D-glucose + Maltohexaose | cytosol | 3.2.1.1 | BCAH820_RS20080 or WP_000415202.1 | -
Maltodextrin glucosidase (maltohexaose) | H2O + Maltohexaose -> D-glucose + maltopentaose | cytosol | 3.2.1.1 | BCAH820_RS20080 or WP_000415202.1 | -
Maltodextrin glucosidase (maltopentaose) | H2O + maltopentaose -> D-glucose + Maltotetraose | cytosol | 3.2.1.1 | WP_000415202.1 or BCAH820_RS20080 | -
Maltodextrin glucosidase (maltotetraose) | H2O + Maltotetraose -> D-glucose + maltotriose | cytosol | 3.2.1.1 | WP_000415202.1 or BCAH820_RS20080 | -
Maltodextrin Glucosidase (Maltotriose) | H2O + maltotriose -> D-glucose + Maltose | cytosol | 3.2.1.20 | WP_000415202.1 or BCAH820_RS20080 | -
Alpha-Glucosidase | H2O + Maltose -> 2 D-glucose | cytosol | 3.2.1.20 | (WP_000415202.1 or BCAH820_RS20080) or (BCAH820_RS02135 or WP_001044735.1) | -
maltose O-acetyltransferase | Acetyl-CoA + Maltose <-> Acetyl-maltose + CoA | cytosol | 2.3.1.79 | (BCAH820_RS16850 or WP_000845621.1) or BCAH820_RS12885 | -
trehalose-6-phosphate hydrolase | H2O + alpha,alpha-Trehalose 6-phosphate -> D-Glucose 6-phosphate + D-glucose | cytosol | 3.2.1.93 | BCAH820_RS03485 | -

Genes: BCAH820_RS15230, WP_000415202.1, BCAH820_RS20080, BCAH820_RS23460, WP_001227469.1, WP_000494082.1, BCAH820_RS24770, BCAH820_RS24775, BCAH820_RS02135, WP_001044735.1, BCAH820_RS16850, WP_000845621.1, BCAH820_RS12885, WP_000658371.1, BCAH820_RS03315, BCAH820_RS23925, WP_000222898.1, BCAH820_RS03485

Subsystem: Starch and sucrose metabolism